160404.0 (lanl/friendlyNets): Ubiquinone and other terpenoid-quinone biosynthesis
Organism: Anaerotignum lactatifermentans
11 reactions and 8 genes.
The model file names no subsystems; reactions are grouped by the subsystem or pathway that their identifiers have in BiGG, VMH, KEGG or MetaCyc, so a group may be only a fragment of its pathway.

1. L-Tyrosine:2-oxoglutarate aminotransferase, EC 2.6.1.1, 2.6.1.5, 2.6.1.57
   2-Oxoglutarate + L-Tyrosine <-> L-Glutamate + p-hydroxyphenylpyruvate  (cytosol)
   Genes: SHK45279.1 or SHK12961.1 or SHK14892.1 or SHJ79284.1 or SHK12262.1 or SHK12961.1 or SHK45279.1 or SHJ98702.1 or SHK17418.1 or SHK23104.1 or SHK45279.1 or SHK12961.1

2. chorismate pyruvate-lyase (4-hydroxybenzoate-forming), EC 4.1.3.40
   Chorismate -> 4-Hydroxybenzoate + Pyruvate  (cytosol)

3. all-trans-octaprenyl-diphosphate:4-hydroxybenzoate 3-octaprenyltransferase, EC 2.5.1.-, 2.5.1.39
   4-Hydroxybenzoate + Farnesylfarnesylgeraniol -> 3-Octaprenyl-4-hydroxybenzoate + PPi + H+  (cytosol)

4. Chorismate hydroxymutase, EC 5.4.4.2, 5.4.99.6
   Chorismate -> Isochorismate  (cytosol)

5. 2-succinyl-5-enolpyruvyl-6-hydroxy-3-cyclohexene-1-carboxylate synthase, EC 2.2.1.9
   2-Oxoglutarate + H+ + Isochorismate -> CO2 + 2-Succinyl-5-enolpyruvyl-6-hydroxy-3-cyclohexene-1-carboxylate  (cytosol)

6. 2-succinyl-6-hydroxy-2,4-cyclohexadiene-1-carboxylate synthase, EC 4.2.99.20
   2-Succinyl-5-enolpyruvyl-6-hydroxy-3-cyclohexene-1-carboxylate -> SHCHC + Pyruvate  (cytosol)

7. (1R,6R)-6-hydroxy-2-succinylcyclohexa-2,4-diene-1-carboxylate hydrolyase (2-succinylbenzoate-forming), EC 4.2.1.113
   SHCHC -> H2O + Succinylbenzoate  (cytosol)

8. O-Succinylbenzoate:CoA ligase (AMP-forming), EC 6.2.1.26
   Succinylbenzoate + ATP + CoA -> PPi + AMP + H+ + Succinylbenzoyl-CoA  (cytosol)

9. rxn03396, EC 1.14.13.-
   2-Octaprenyl-6-methoxyphenol + NADPH + O2 -> H2O + NADP + H+ + 2-Octaprenyl-6-methoxy-1,4-benzoquinone  (cytosol)

10. rxn03397_c0, EC 2.1.1.201
   2-Octaprenyl-6-methoxy-1,4-benzoquinone + S-Adenosyl-L-methionine -> 2-Octaprenyl-3-methyl-6-methoxy-1,4-benzoquinone + S-Adenosyl-homocysteine + H+  (cytosol)

11. 2-Octaprenyl-3-methyl-6-methoxy-1,4-benzoquinone ,NADPH2:oxygen oxidoreductase, EC 1.14.13.-
   O2 + NADPH + H+ + 2-Octaprenyl-3-methyl-6-methoxy-1,4-benzoquinone -> 2-Octaprenyl-3-methyl-5-hydroxy-6-methoxy-1,4-benzoquinone + H2O + NADP  (cytosol)

Genes: SHK45279.1, SHK12961.1, SHK14892.1, SHJ79284.1, SHK12262.1, SHJ98702.1, SHK17418.1, SHK23104.1